. (ModelSEED/MicrobiomeNotebooks): Starch and sucrose metabolism
Organism: Intestinibacter bartlettii DSM 16795
4 reactions and 3 genes.
The model file names no subsystems; reactions are grouped by the subsystem or pathway that their identifiers have in BiGG, VMH, KEGG or MetaCyc, so a group may be only a fragment of its pathway.

1. ATP:alpha-D-glucose-1-phosphate adenylyltransferase, EC 2.7.7.27
   ATP + Glucose-1-phosphate -> PPi + ADPglucose  (cytosol)
   Genes: ABMLLK_04015 and ABMLLK_04010

2. Amylomaltase (maltotriose), EC 2.4.1.25, 2.4.1.8, 3.2.1.20
   Maltose + Amylotriose <-> D-Glucose + Maltotetraose  (cytosol)
   Genes: ABMLLK_00830

3. Amylomaltase (maltotetraose), EC 2.4.1.25, 2.4.1.8, 3.2.1.20
   Maltose + Maltotetraose <-> D-Glucose + Maltopentaose  (cytosol)
   Genes: ABMLLK_00830

4. Amylomaltase (maltopentaose), EC 2.4.1.25, 2.4.1.8, 3.2.1.20
   Maltose + Maltopentaose <-> D-Glucose + Maltohexaose  (cytosol)
   Genes: ABMLLK_00830

Genes: ABMLLK_00830, ABMLLK_04015, ABMLLK_04010